Cardiolipin Biosynthesis CL(22:5(4Z,7Z,10Z,13Z,16Z)/18:0/18:4(6Z,9Z,12Z,15Z)/18:0) (SMP0238958)

Organism: Homo sapiens
Category: Metabolite Pathway / Metabolic

Description
Cardiolipin (CL) is an important component of the inner mitochondrial membrane where it constitutes about 20% of the total lipid composition. It is essential for the optimal function of numerous enzymes that are involved in mitochondrial energy metabolism (Wikipedia). Cardiolipin biosynthesis occurs mainly in the mitochondria, but there also exists an alternative synthesis route for CDP-diacylglycerol that takes place in the endoplasmic reticulum. This second route may supplement this pathway. All membrane-localized enzymes are coloured dark green in the image. First, dihydroxyacetone phosphate (or glycerone phosphate) from glycolysis is used by the cytosolic enzyme glycerol-3-phosphate dehydrogenase [NAD(+)] to synthesize sn-glycerol 3-phosphate. Second, the mitochondrial outer membrane enzyme glycerol-3-phosphate acyltransferase esterifies an acyl-group to the sn-1 position of sn-glycerol 3-phosphate to form 1-acyl-sn-glycerol 3-phosphate (lysophosphatidic acid or LPA). Third, the enzyme 1-acyl-sn-glycerol-3-phosphate acyltransferase converts LPA into phosphatidic acid (PA or 1,2-diacyl-sn-glycerol 3-phosphate) by esterifying an acyl-group to the sn-2 position of the glycerol backbone. PA is then transferred to the inner mitochondrial membrane to continue cardiolipin synthesis. Fourth, magnesium-dependent phosphatidate cytidylyltransferase catalyzes the conversion of PA into CDP-diacylglycerol. Fifth, CDP-diacylglycerol--glycerol-3-phosphate 3-phosphatidyltransferase synthesizes phosphatidylglycerophosphate (PGP). Sixth, phosphatidylglycerophosphatase and protein-tyrosine phosphatase dephosphorylates PGP to form phosphatidylglycerol (PG). Last, cardiolipin synthase catalyzes the synthesis of cardiolipin by transferring a phosphatidyl group from a second CDP-diacylglycerol to PG. It requires a divalent metal cation cofactor.

Proteins
Glycerol-3-phosphate dehydrogenase [NAD(+)], cytoplasmic (GPD1, P21695); 1-Acyl-sn-glycerol-3-phosphate acyltransferase epsilon (AGPAT5, Q9NUQ2); Phosphatidate cytidylyltransferase 2 (CDS2, O95674); CDP-diacylglycerol--glycerol-3-phosphate 3-phosphatidyltransferase, mitochondrial (PGS1, Q32NB8); Phosphatidylglycerophosphatase and protein-tyrosine phosphatase 1 (PTPMT1, Q8WUK0); Cardiolipin synthase (CRLS1, Q9UJA2); Glycerol-3-phosphate acyltransferase

Genes in the diagram
GPAM

Metabolites
CDP-DG(22:5(4Z,7Z,10Z,13Z,16Z)/18:0); Coenzyme A; Cytidine monophosphate; Cytidine triphosphate; Dihydroxyacetone phosphate; Glycerol 3-phosphate; Hydrogen Ion; LysoPA(22:5(4Z,7Z,10Z,13Z,16Z)/0:0); NAD; NADH; Osbondoyl-CoA; PA(22:5(4Z,7Z,10Z,13Z,16Z)/18:0); PG(16:0/16:0); PGP(22:5(4Z,7Z,10Z,13Z,16Z)/18:0); Phosphate; Pyrophosphate; Stearoyl-CoA; Water

Reactions among these elements
1. Dihydroxyacetone phosphate + NADH => Glycerol 3-phosphate + NAD; enzyme: Glycerol-3-phosphate dehydrogenase [NAD(+)], cytoplasmic (GPD1)
2. Osbondoyl-CoA + Glycerol 3-phosphate => Coenzyme A + LysoPA(22:5(4Z,7Z,10Z,13Z,16Z)/0:0); enzyme: Glycerol-3-phosphate acyltransferase (GPAM)
3. LysoPA(22:5(4Z,7Z,10Z,13Z,16Z)/0:0) + Stearoyl-CoA => PA(22:5(4Z,7Z,10Z,13Z,16Z)/18:0) + Coenzyme A; enzyme: 1-Acyl-sn-glycerol-3-phosphate acyltransferase epsilon (AGPAT5)
4. Cytidine triphosphate + PA(22:5(4Z,7Z,10Z,13Z,16Z)/18:0) => Pyrophosphate + CDP-DG(22:5(4Z,7Z,10Z,13Z,16Z)/18:0); enzyme: Phosphatidate cytidylyltransferase 2 (CDS2)
5. CDP-DG(22:5(4Z,7Z,10Z,13Z,16Z)/18:0) + Glycerol 3-phosphate => PGP(22:5(4Z,7Z,10Z,13Z,16Z)/18:0) + Cytidine monophosphate; enzyme: CDP-diacylglycerol--glycerol-3-phosphate 3-phosphatidyltransferase, mitochondrial (PGS1)

References
PMID 16678169, PMID 21173190, PMID 22409430, PMID 18238778, PMID 16460752, PMID 24549054, PMID 7772607, PMID 14702039, PMID 17974005